A KEGG organism pathway
Organism: Aeribacillus pallidus (Prokaryotes > Bacteria > Bacilli > Aeribacillus)
The steps and any description are KEGG's general ones. This genome's genes are matched to them by orthology.
Only part of this genome's gene assignments is listed here. (part 2 of 7)

Reaction sequence 9:
(6) N-Acetyl-L-2-amino-6-oxopimelate <=> N6-Acetyl-LL-2,6-diaminoheptanedioate. N6-Acetyl-LL-2,6-diaminoheptanedioate + 2-Oxoglutarate <=> N-Acetyl-L-2-amino-6-oxopimelate + L-Glutamate (R04467, EC 2.6.1.-). Catalysed by aminotransferase: AP3564_11875.
(7) N6-Acetyl-LL-2,6-diaminoheptanedioate <=> LL-2,6-Diaminoheptanedioate. N6-Acetyl-LL-2,6-diaminoheptanedioate + H2O <=> Acetate + LL-2,6-Diaminoheptanedioate (R02733, EC 3.5.1.47). Catalysed by N-acetyldiaminopimelate deacetylase: AP3564_11990.
(8) LL-2,6-Diaminoheptanedioate <=> meso-2,6-Diaminoheptanedioate (R02735, EC 5.1.1.7). Catalysed by diaminopimelate epimerase: AP3564_09095.
(9) meso-2,6-Diaminoheptanedioate <=> L-Lysine. meso-2,6-Diaminoheptanedioate <=> L-Lysine + CO2 (R00451, EC 4.1.1.20). Catalysed by diaminopimelate decarboxylase: AP3564_17490.

Reaction sequence 10 (genes listed for only part of it):
(1) L-Aspartate <=> 4-Phospho-L-aspartate. Reaction R00480 (AP3564_11520, AP3564_15930), as in step 1 of reaction sequence 9.
(2) 4-Phospho-L-aspartate <=> L-Aspartate 4-semialdehyde. Reaction R02291 (AP3564_15935), as in step 2 of reaction sequence 9.
(3) L-Aspartate 4-semialdehyde <=> L-Homoserine. L-Homoserine + NAD+ <=> L-Aspartate 4-semialdehyde + NADH + H+ (R01773, EC 1.1.1.3). Catalysed by homoserine dehydrogenase: AP3564_09060. Alternatively: L-Homoserine + NADP+ <=> L-Aspartate 4-semialdehyde + NADPH + H+ (R01775, EC 1.1.1.3). Catalysed by homoserine dehydrogenase: AP3564_09060.
(4) L-Homoserine <=> O-Succinyl-L-homoserine. Succinyl-CoA + L-Homoserine <=> CoA + O-Succinyl-L-homoserine (R01777, EC 2.3.1.46). Catalysed by homoserine O-succinyltransferase/O-acetyltransferase: AP3564_12795.
(5) O-Succinyl-L-homoserine <=> L-Cystathionine. O-Succinyl-L-homoserine + L-Cysteine <=> L-Cystathionine + Succinate (R03260, EC 2.5.1.48). Catalysed by cystathionine gamma-synthase: AP3564_10340.
(6) From the product of step 3: L-Homoserine <=> O-Phospho-L-homoserine. ATP + L-Homoserine <=> ADP + O-Phospho-L-homoserine (R01771, EC 2.7.1.39). Catalysed by homoserine kinase: AP3564_09070.
(7) O-Phospho-L-homoserine <=> L-Cystathionine. Reaction R13363.
(8) L-Cystathionine <=> L-Homocysteine. L-Cystathionine + H2O <=> L-Homocysteine + Ammonia + Pyruvate (R01286, EC 4.4.1.13). Catalysed by cysteine-S-conjugate beta-lyase: AP3564_10345; cysteine-S-conjugate beta-lyase: AP3564_09275.
(9) L-Homocysteine <=> L-Methionine. 5-Methyltetrahydrofolate + L-Homocysteine <=> Tetrahydrofolate + L-Methionine (R00946, EC 2.1.1.13). Catalysed by 5-methyltetrahydrofolate--homocysteine methyltransferase: AP3564_09975; methionine synthase / methylenetetrahydrofolate reductase (NADH): AP3564_09980. Alternatively: 5-Methyltetrahydropteroyltri-L-glutamate + L-Homocysteine <=> Tetrahydropteroyltri-L-glutamate + L-Methionine (R04405, EC 2.1.1.14). Catalysed by 5-methyltetrahydropteroyltriglutamate--homocysteine methyltransferase: AP3564_04270.

Reaction sequence 11:
(1) GTP <=> 2,5-Diamino-6-(5-phospho-D-ribosylamino)pyrimidin-4(3H)-one. GTP + 4 H2O <=> Formate + 2,5-Diamino-6-(5-phospho-D-ribosylamino)pyrimidin-4(3H)-one + 2 Orthophosphate (R00425, EC 3.5.4.25). Catalysed by 3,4-dihydroxy 2-butanone 4-phosphate synthase / GTP cyclohydrolase II: AP3564_17460.
(2) 2,5-Diamino-6-(5-phospho-D-ribosylamino)pyrimidin-4(3H)-one <=> 5-Amino-6-(5'-phosphoribosylamino)uracil. 2,5-Diamino-6-(5-phospho-D-ribosylamino)pyrimidin-4(3H)-one + H2O <=> 5-Amino-6-(5'-phosphoribosylamino)uracil + Ammonia (R03459, EC 3.5.4.26). Catalysed by diaminohydroxyphosphoribosylaminopyrimidine deaminase / 5-amino-6-(5-phosphoribosylamino)uracil reductase: AP3564_17470.
(3) 5-Amino-6-(5'-phosphoribosylamino)uracil <=> 5-Amino-6-(5'-phospho-D-ribitylamino)uracil. 5-Amino-6-(5'-phospho-D-ribitylamino)uracil + NADP+ <=> 5-Amino-6-(5'-phosphoribosylamino)uracil + NADPH + H+ (R03458, EC 1.1.1.193). Catalysed by diaminohydroxyphosphoribosylaminopyrimidine deaminase / 5-amino-6-(5-phosphoribosylamino)uracil reductase: AP3564_17470.
(4) 5-Amino-6-(5'-phospho-D-ribitylamino)uracil <=> 5-Amino-6-(1-D-ribitylamino)uracil. 5-Amino-6-(5'-phospho-D-ribitylamino)uracil + H2O <=> 5-Amino-6-(1-D-ribitylamino)uracil + Orthophosphate (R07280, EC 3.1.3.104). Catalysed by 5-amino-6-(5-phospho-D-ribitylamino)uracil phosphatase: AP3564_10015.
(5) New starting compound: D-Ribulose 5-phosphate <=> L-3,4-Dihydroxybutan-2-one 4-phosphate. D-Ribulose 5-phosphate <=> L-3,4-Dihydroxybutan-2-one 4-phosphate + Formate (R07281, EC 4.1.99.12). Catalysed by 3,4-dihydroxy 2-butanone 4-phosphate synthase / GTP cyclohydrolase II: AP3564_17460.
(6) 5-Amino-6-(1-D-ribitylamino)uracil + L-3,4-Dihydroxybutan-2-one 4-phosphate <=> 6,7-Dimethyl-8-(D-ribityl)lumazine. 5-Amino-6-(1-D-ribitylamino)uracil + L-3,4-Dihydroxybutan-2-one 4-phosphate <=> 6,7-Dimethyl-8-(D-ribityl)lumazine + 2 H2O + Orthophosphate (R04457, EC 2.5.1.78). Catalysed by 6,7-dimethyl-8-ribityllumazine synthase: AP3564_17455.
(7) 6,7-Dimethyl-8-(D-ribityl)lumazine <=> Riboflavin. 2 6,7-Dimethyl-8-(D-ribityl)lumazine <=> Riboflavin + 5-Amino-6-(1-D-ribitylamino)uracil (R00066, EC 2.5.1.9). Catalysed by riboflavin synthase: AP3564_17465.
(8) Riboflavin <=> FMN. ATP + Riboflavin <=> ADP + FMN (R00549, EC 2.7.1.26). Catalysed by riboflavin kinase / FMN adenylyltransferase: AP3564_00590, AP3564_15975.
(9) FMN <=> FAD. ATP + FMN <=> Diphosphate + FAD (R00161, EC 2.7.7.2). Catalysed by riboflavin kinase / FMN adenylyltransferase: AP3564_00590, AP3564_15975.

Reaction sequence 12:
(1) Oxaloacetate <=> Phosphoenolpyruvate. ATP + Oxaloacetate <=> ADP + Phosphoenolpyruvate + CO2 (R00341, EC 4.1.1.49). Catalysed by phosphoenolpyruvate carboxykinase (ATP): AP3564_09560.
(2) Phosphoenolpyruvate <=> 2-Phospho-D-glycerate. Reaction R00658 (AP3564_08790), as in step 9 of reaction sequence 6.
(3) 2-Phospho-D-glycerate <=> 3-Phospho-D-glycerate. Reaction R01518 (AP3564_08785), as in step 8 of reaction sequence 6.
(4) 3-Phospho-D-glycerate <=> 3-Phospho-D-glyceroyl phosphate. Reaction R01512 (AP3564_08775), as in step 7 of reaction sequence 6.
(5) 3-Phospho-D-glyceroyl phosphate <=> D-Glyceraldehyde 3-phosphate. Reaction R01061 (AP3564_08770, AP3564_19315), as in step 6 of reaction sequence 6. Alternatively: Reaction R01063 (AP3564_19315), as in step 6 of reaction sequence 6.
(6) D-Glyceraldehyde 3-phosphate <=> Glycerone phosphate. Reaction R01015 (AP3564_08780), as in step 5 of reaction sequence 6.
(7) Glycerone phosphate + D-Glyceraldehyde 3-phosphate <=> D-Fructose 1,6-bisphosphate. Reaction R01068 (AP3564_04040, AP3564_07165), as in step 4 of reaction sequence 6.
(8) D-Fructose 1,6-bisphosphate <=> D-Fructose 6-phosphate. D-Fructose 1,6-bisphosphate + H2O <=> D-Fructose 6-phosphate + Orthophosphate (R00762, EC 3.1.3.11). Catalysed by fructose-1,6-bisphosphatase II: AP3564_04025.

Reaction sequence 13:
(1) L-Glutamyl-tRNA(Glu) <=> (S)-4-Amino-5-oxopentanoate. L-Glutamyl-tRNA(Glu) + NADPH + H+ <=> (S)-4-Amino-5-oxopentanoate + tRNA(Glu) + NADP+ (R04109, EC 1.2.1.70). Catalysed by glutamyl-tRNA reductase: AP3564_19005.
(2) (S)-4-Amino-5-oxopentanoate <=> 5-Aminolevulinate. 5-Aminolevulinate <=> (S)-4-Amino-5-oxopentanoate (R02272, EC 5.4.3.8). Catalysed by glutamate-1-semialdehyde 2,1-aminomutase: AP3564_02385, AP3564_18980.
(3) 5-Aminolevulinate <=> Porphobilinogen. 2 5-Aminolevulinate <=> Porphobilinogen + 2 H2O (R00036, EC 4.2.1.24). Catalysed by porphobilinogen synthase: AP3564_18985.
(4) Porphobilinogen <=> Hydroxymethylbilane. 4 Porphobilinogen + H2O <=> Hydroxymethylbilane + 4 Ammonia (R00084, EC 2.5.1.61). Catalysed by hydroxymethylbilane synthase: AP3564_18995.
(5) Hydroxymethylbilane <=> Uroporphyrinogen III. Hydroxymethylbilane <=> Uroporphyrinogen III + H2O (R03165, EC 4.2.1.75). Catalysed by uroporphyrinogen-III synthase: AP3564_01390, AP3564_18990.
(6) Uroporphyrinogen III <=> Coproporphyrinogen III. Uroporphyrinogen III <=> Coproporphyrinogen III + 4 CO2 (R03197, EC 4.1.1.37). Catalysed by uroporphyrinogen decarboxylase: AP3564_03165.
(7) Coproporphyrinogen III <=> Coproporphyrin III. Coproporphyrinogen III + 3 Oxygen <=> Coproporphyrin III + 3 Hydrogen peroxide (R04178, EC 1.3.3.15). Catalysed by protoporphyrinogen/coproporphyrinogen III oxidase: AP3564_03175.
(8) Coproporphyrin III <=> Fe-coproporphyrin III. Fe-coproporphyrin III + 2 H+ <=> Coproporphyrin III + Fe2+ (R11329, EC 4.99.1.9). Catalysed by protoporphyrin/coproporphyrin ferrochelatase: AP3564_03170.
(9) Fe-coproporphyrin III <=> Heme. Fe-coproporphyrin III + 2 Hydrogen peroxide <=> Heme + 2 CO2 + 4 H2O (R11522, EC 1.3.98.5). Catalysed by hydrogen peroxide-dependent heme synthase: AP3564_04145.

Reaction sequence 14:
(1) ADP <=> dADP. dADP + Thioredoxin disulfide + H2O <=> Thioredoxin + ADP (R02017, EC 1.17.4.1). Catalysed by ribonucleoside-diphosphate reductase alpha chain: AP3564_02930, AP3564_18005; ribonucleoside-diphosphate reductase beta chain: AP3564_02925.
(2) dADP <=> dATP. ATP + dADP <=> ADP + dATP (R01137, EC 2.7.4.6). Catalysed by nucleoside-diphosphate kinase: AP3564_17190.
(3) New starting compound: GDP <=> dGDP. dGDP + Thioredoxin disulfide + H2O <=> GDP + Thioredoxin (R02019, EC 1.17.4.1). Catalysed by ribonucleoside-diphosphate reductase alpha chain: AP3564_02930, AP3564_18005; ribonucleoside-diphosphate reductase beta chain: AP3564_02925.
(4) dGDP <=> dGTP. ATP + dGDP <=> ADP + dGTP (R01857, EC 2.7.4.6). Catalysed by nucleoside-diphosphate kinase: AP3564_17190.
(5) New starting compound: CDP <=> dCDP. dCDP + Thioredoxin disulfide + H2O <=> Thioredoxin + CDP (R02024, EC 1.17.4.1). Catalysed by ribonucleoside-diphosphate reductase alpha chain: AP3564_02930, AP3564_18005; ribonucleoside-diphosphate reductase beta chain: AP3564_02925.
(6) dCDP <=> dCTP. ATP + dCDP <=> ADP + dCTP (R02326, EC 2.7.4.6). Catalysed by nucleoside-diphosphate kinase: AP3564_17190.
(7) New starting compound: UDP <=> dUDP. dUDP + Thioredoxin disulfide + H2O <=> Thioredoxin + UDP (R02018, EC 1.17.4.1). Catalysed by ribonucleoside-diphosphate reductase alpha chain: AP3564_02930, AP3564_18005; ribonucleoside-diphosphate reductase beta chain: AP3564_02925.
(8) dUDP <=> dUTP. ATP + dUDP <=> ADP + dUTP (R02331, EC 2.7.4.6). Catalysed by nucleoside-diphosphate kinase: AP3564_17190.

Reaction sequence 15:
(1) 2-Oxoglutarate + Enzyme N6-(lipoyl)lysine => [Dihydrolipoyllysine-residue succinyltransferase] S-succinyldihydrolipoyllysine. 2-Oxoglutarate + Thiamin diphosphate <=> 3-Carboxy-1-hydroxypropyl-ThPP + CO2 (R00621, EC 1.2.4.2). Catalysed by 2-oxoglutarate dehydrogenase E1 component: AP3564_13060. Then: 3-Carboxy-1-hydroxypropyl-ThPP + Enzyme N6-(lipoyl)lysine <=> [Dihydrolipoyllysine-residue succinyltransferase] S-succinyldihydrolipoyllysine + Thiamin diphosphate (R03316, EC 1.2.4.2). Catalysed by 2-oxoglutarate dehydrogenase E1 component: AP3564_13060. Alternatively: 2-Oxoglutarate + Enzyme N6-(lipoyl)lysine <=> [Dihydrolipoyllysine-residue succinyltransferase] S-succinyldihydrolipoyllysine + CO2 (R01700, EC 1.2.4.2). Catalysed by 2-oxoglutarate dehydrogenase E1 component: AP3564_13060.
(2) [Dihydrolipoyllysine-residue succinyltransferase] S-succinyldihydrolipoyllysine => Succinyl-CoA + Enzyme N6-(dihydrolipoyl)lysine. Succinyl-CoA + Enzyme N6-(dihydrolipoyl)lysine <=> CoA + [Dihydrolipoyllysine-residue succinyltransferase] S-succinyldihydrolipoyllysine (R02570, EC 2.3.1.61). Catalysed by 2-oxoglutarate dehydrogenase E2 component (dihydrolipoamide succinyltransferase): AP3564_13065.
(3) Enzyme N6-(dihydrolipoyl)lysine <=> Enzyme N6-(lipoyl)lysine. Enzyme N6-(dihydrolipoyl)lysine + NAD+ <=> Enzyme N6-(lipoyl)lysine + NADH + H+ (R07618, EC 1.8.1.4). Catalysed by dihydrolipoyl dehydrogenase: AP3564_07500, AP3564_12595, AP3564_17790.
- Alternative to steps 1-2: 2-Oxoglutarate <=> Succinyl-CoA. 2 Reduced ferredoxin + Succinyl-CoA + CO2 + 2 H+ <=> 2 Oxidized ferredoxin + 2-Oxoglutarate + CoA (R01197, EC 1.2.7.11, 1.2.7.3). Catalysed by 2-oxoglutarate/2-oxoacid ferredoxin oxidoreductase subunit alpha: AP3564_15830; 2-oxoglutarate/2-oxoacid ferredoxin oxidoreductase subunit beta: AP3564_15825.
(4) Succinyl-CoA <=> Succinate. ATP + Succinate + CoA <=> ADP + Orthophosphate + Succinyl-CoA (R00405, EC 6.2.1.5). Catalysed by succinyl-CoA synthetase alpha subunit: AP3564_16265; succinyl-CoA synthetase beta subunit: AP3564_16270. Alternatively: Succinyl-CoA + Acetate <=> Acetyl-CoA + Succinate (R10343, EC 2.8.3.18). Catalysed by succinyl-CoA:acetate CoA-transferase: AP3564_08635.
(5) Succinate <=> Fumarate. Quinone + Succinate <=> Hydroquinone + Fumarate (R02164, EC 1.3.5.1). Catalysed by succinate dehydrogenase flavoprotein subunit: AP3564_19135; succinate dehydrogenase iron-sulfur subunit: AP3564_19130.
(6) Fumarate <=> (S)-Malate. (S)-Malate <=> Fumarate + H2O (R01082, EC 4.2.1.2). Catalysed by fumarate hydratase, class I: AP3564_01660; fumarate hydratase, class II: AP3564_08840.
(7) (S)-Malate <=> Oxaloacetate. (S)-Malate + NAD+ <=> Oxaloacetate + NADH + H+ (R00342, EC 1.1.1.37). Catalysed by malate dehydrogenase: AP3564_13400, AP3564_19360. Alternatively: (S)-Malate + Quinone <=> Oxaloacetate + Hydroquinone (R00361, EC 1.1.5.4). Catalysed by malate dehydrogenase (quinone): AP3564_01095.

Reaction sequence 16:
(1) L-Glutamyl-tRNA(Glu) <=> (S)-4-Amino-5-oxopentanoate. Reaction R04109 (AP3564_19005), as in step 1 of reaction sequence 13.
(2) (S)-4-Amino-5-oxopentanoate <=> 5-Aminolevulinate. Reaction R02272 (AP3564_02385, AP3564_18980), as in step 2 of reaction sequence 13.
(3) 5-Aminolevulinate <=> Porphobilinogen. Reaction R00036 (AP3564_18985), as in step 3 of reaction sequence 13.
(4) Porphobilinogen <=> Hydroxymethylbilane. Reaction R00084 (AP3564_18995), as in step 4 of reaction sequence 13.
(5) Hydroxymethylbilane <=> Uroporphyrinogen III. Reaction R03165 (AP3564_01390, AP3564_18990), as in step 5 of reaction sequence 13.
(6) Uroporphyrinogen III <=> Precorrin 2. 2 S-Adenosyl-L-methionine + Uroporphyrinogen III <=> 2 S-Adenosyl-L-homocysteine + Precorrin 2 (R03194, EC 2.1.1.107). Catalysed by uroporphyrin-III C-methyltransferase: AP3564_16490.
(7) Precorrin 2 <=> Sirohydrochlorin. Precorrin 2 + NAD+ <=> Sirohydrochlorin + NADH + H+ (R03947, EC 1.3.1.76). Catalysed by precorrin-2 dehydrogenase: AP3564_09640.
(8) Sirohydrochlorin <=> Siroheme. Siroheme + 2 H+ <=> Fe2+ + Sirohydrochlorin (R02864, EC 4.99.1.4). Catalysed by sirohydrochlorin ferrochelatase: AP3564_16485.

Reaction sequence 17:
(1) Phosphoenolpyruvate + D-Erythrose 4-phosphate <=> 2-Dehydro-3-deoxy-D-arabino-heptonate 7-phosphate. Phosphoenolpyruvate + D-Erythrose 4-phosphate + H2O <=> 2-Dehydro-3-deoxy-D-arabino-heptonate 7-phosphate + Orthophosphate (R01826, EC 2.5.1.54). Catalysed by 3-deoxy-7-phosphoheptulonate synthase / chorismate mutase: AP3564_03260.
(2) 2-Dehydro-3-deoxy-D-arabino-heptonate 7-phosphate <=> 3-Dehydroquinate. 2-Dehydro-3-deoxy-D-arabino-heptonate 7-phosphate <=> 3-Dehydroquinate + Orthophosphate (R03083, EC 4.2.3.4). Catalysed by 3-dehydroquinate synthase: AP3564_17175.
(3) 3-Dehydroquinate <=> 3-Dehydroshikimate. 3-Dehydroquinate <=> 3-Dehydroshikimate + H2O (R03084, EC 4.2.1.10). Catalysed by 3-dehydroquinate dehydratase II: AP3564_17925.
(4) 3-Dehydroshikimate <=> Shikimate. Shikimate + NADP+ <=> 3-Dehydroshikimate + NADPH + H+ (R02413, EC 1.1.1.25). Catalysed by shikimate dehydrogenase: AP3564_18565.
(5) Shikimate <=> Shikimate 3-phosphate. ATP + Shikimate <=> ADP + Shikimate 3-phosphate (R02412, EC 2.7.1.71). Catalysed by shikimate kinase: AP3564_01280.
(6) Shikimate 3-phosphate <=> 5-O-(1-Carboxyvinyl)-3-phosphoshikimate. Phosphoenolpyruvate + Shikimate 3-phosphate <=> Orthophosphate + 5-O-(1-Carboxyvinyl)-3-phosphoshikimate (R03460, EC 2.5.1.19). Catalysed by 3-phosphoshikimate 1-carboxyvinyltransferase: AP3564_17125.
(7) 5-O-(1-Carboxyvinyl)-3-phosphoshikimate <=> Chorismate. 5-O-(1-Carboxyvinyl)-3-phosphoshikimate <=> Chorismate + Orthophosphate (R01714, EC 4.2.3.5). Catalysed by chorismate synthase: AP3564_17180.

Reaction sequence 18:
(1) Oxaloacetate + Acetyl-CoA <=> Citrate. Citrate + CoA <=> Acetyl-CoA + H2O + Oxaloacetate (R00351, EC 2.3.3.1). Catalysed by citrate synthase: AP3564_13430, AP3564_19370.
(2) Citrate <=> Isocitrate. Citrate <=> cis-Aconitate + H2O (R01325, EC 4.2.1.3). Catalysed by aconitate hydratase: AP3564_14765. Then: Isocitrate <=> cis-Aconitate + H2O (R01900, EC 4.2.1.3). Catalysed by aconitate hydratase: AP3564_14765. Alternatively: Citrate <=> Isocitrate (R01324, EC 4.2.1.3). Catalysed by aconitate hydratase: AP3564_14765.
(3) Isocitrate <=> 2-Oxoglutarate. Isocitrate + NADP+ <=> Oxalosuccinate + NADPH + H+ (R01899, EC 1.1.1.42). Catalysed by isocitrate dehydrogenase: AP3564_19365. Then: Oxalosuccinate <=> 2-Oxoglutarate + CO2 (R00268, EC 1.1.1.42). Catalysed by isocitrate dehydrogenase: AP3564_19365. Alternatively: Isocitrate + NADP+ <=> 2-Oxoglutarate + CO2 + NADPH + H+ (R00267, EC 1.1.1.42). Catalysed by isocitrate dehydrogenase: AP3564_19365.

Reaction sequence 19:
(1) D-Fructose 6-phosphate <=> D-Glucosamine 6-phosphate. L-Glutamine + D-Fructose 6-phosphate <=> L-Glutamate + D-Glucosamine 6-phosphate (R00768, EC 2.6.1.16). Catalysed by glutamine---fructose-6-phosphate transaminase (isomerizing): AP3564_06070.
(2) D-Glucosamine 6-phosphate <=> alpha-D-Glucosamine 1-phosphate. alpha-D-Glucosamine 1-phosphate <=> D-Glucosamine 6-phosphate (R02060, EC 5.4.2.10). Catalysed by phosphoglucosamine mutase: AP3564_06065.
(3) alpha-D-Glucosamine 1-phosphate <=> N-Acetyl-alpha-D-glucosamine 1-phosphate. Acetyl-CoA + alpha-D-Glucosamine 1-phosphate <=> CoA + N-Acetyl-alpha-D-glucosamine 1-phosphate (R05332, EC 2.3.1.157). Catalysed by bifunctional UDP-N-acetylglucosamine pyrophosphorylase / glucosamine-1-phosphate N-acetyltransferase: AP3564_05155.
(4) N-Acetyl-alpha-D-glucosamine 1-phosphate <=> UDP-N-acetyl-alpha-D-glucosamine. UTP + N-Acetyl-alpha-D-glucosamine 1-phosphate <=> Diphosphate + UDP-N-acetyl-alpha-D-glucosamine (R00416, EC 2.7.7.23). Catalysed by bifunctional UDP-N-acetylglucosamine pyrophosphorylase / glucosamine-1-phosphate N-acetyltransferase: AP3564_05155.
(5) UDP-N-acetyl-alpha-D-glucosamine <=> UDP-N-acetyl-3-(1-carboxyvinyl)-D-glucosamine. Phosphoenolpyruvate + UDP-N-acetyl-alpha-D-glucosamine <=> UDP-N-acetyl-3-(1-carboxyvinyl)-D-glucosamine + Orthophosphate (R00660, EC 2.5.1.7). Catalysed by UDP-N-acetylglucosamine 1-carboxyvinyltransferase: AP3564_03865, AP3564_04030.
(6) UDP-N-acetyl-3-(1-carboxyvinyl)-D-glucosamine <=> UDP-N-acetylmuramate. UDP-N-acetylmuramate + NAD+ <=> UDP-N-acetyl-3-(1-carboxyvinyl)-D-glucosamine + NADH + H+ (R03191, EC 1.3.1.98). Catalysed by UDP-N-acetylmuramate dehydrogenase: AP3564_16670. Alternatively: UDP-N-acetylmuramate + NADP+ <=> UDP-N-acetyl-3-(1-carboxyvinyl)-D-glucosamine + NADPH + H+ (R03192, EC 1.3.1.98). Catalysed by UDP-N-acetylmuramate dehydrogenase: AP3564_16670.

Reaction sequence 20:
(1) Uracil <=> 5,6-Dihydrouracil. 5,6-Dihydrouracil + NAD+ <=> Uracil + NADH + H+ (R00977, EC 1.3.1.1). Catalysed by dihydropyrimidine dehydrogenase (NAD+) subunit PreT: AP3564_07980; dihydropyrimidine dehydrogenase (NAD+) subunit PreA: AP3564_07985.
(2) 5,6-Dihydrouracil <=> 3-Ureidopropionate. 5,6-Dihydrouracil + H2O <=> 3-Ureidopropionate (R02269, EC 3.5.2.2). Catalysed by dihydropyrimidinase: AP3564_07990.
(3) 3-Ureidopropionate <=> beta-Alanine. 3-Ureidopropionate + H2O <=> beta-Alanine + CO2 + Ammonia (R00905, EC 3.5.1.6). Catalysed by beta-ureidopropionase / N-carbamoyl-L-amino-acid hydrolase: AP3564_07975.
(4) New starting compound: Thymine <=> (R)-5,6-Dihydrothymine. (R)-5,6-Dihydrothymine + NAD+ <=> Thymine + NADH + H+ (R11026, EC 1.3.1.1). Catalysed by dihydropyrimidine dehydrogenase (NAD+) subunit PreT: AP3564_07980; dihydropyrimidine dehydrogenase (NAD+) subunit PreA: AP3564_07985.
(5) (R)-5,6-Dihydrothymine <=> (R)-3-Ureidoisobutyrate. (R)-5,6-Dihydrothymine + H2O <=> (R)-3-Ureidoisobutyrate (R03055, EC 3.5.2.2). Catalysed by dihydropyrimidinase: AP3564_07990.
(6) (R)-3-Ureidoisobutyrate <=> (R)-3-Amino-2-methylpropanoate. (R)-3-Ureidoisobutyrate + H2O <=> (R)-3-Amino-2-methylpropanoate + CO2 + Ammonia (R04666, EC 3.5.1.6). Catalysed by beta-ureidopropionase / N-carbamoyl-L-amino-acid hydrolase: AP3564_07975.

Reaction sequence 21:
(1) Acetyl-CoA + Oxaloacetate <=> Citrate. Reaction R00351 (AP3564_13430, AP3564_19370), as in step 1 of reaction sequence 18.
(2) Citrate <=> cis-Aconitate. Reaction R01325 (AP3564_14765), as in step 2 of reaction sequence 18.
(3) cis-Aconitate <=> Isocitrate. Reaction R01900 (AP3564_14765), as in step 2 of reaction sequence 18.
(4) Isocitrate <=> Glyoxylate. Isocitrate <=> Succinate + Glyoxylate (R00479, EC 4.1.3.1). Catalysed by isocitrate/methylisocitrate lyase: AP3564_09785.
(5) Acetyl-CoA + Glyoxylate <=> (S)-Malate. (S)-Malate + CoA <=> Acetyl-CoA + H2O + Glyoxylate (R00472, EC 2.3.3.9). Catalysed by malate synthase: AP3564_06280, AP3564_09780.
(6) (S)-Malate <=> Oxaloacetate. Reaction R00342 (AP3564_13400, AP3564_19360), as in step 7 of reaction sequence 15.

Reaction sequence 22 (genes listed for only part of it):
(1) Oxaloacetate + Propanoyl-CoA <=> 2-Methylcitrate. Reaction R00931.
(2) 2-Methylcitrate <=> 2-Methyl-trans-aconitate. Reaction R11263.
(3) 2-Methyl-trans-aconitate <=> (Z)-But-2-ene-1,2,3-tricarboxylate. Reaction R11264.
- Alternative to steps 2-3: 2-Methylcitrate <=> (Z)-But-2-ene-1,2,3-tricarboxylate. 2-Methylcitrate <=> (Z)-But-2-ene-1,2,3-tricarboxylate + H2O (R04424, EC 4.2.1.79). Catalysed by 2-methylcitrate dehydratase: AP3564_13425.
(4) (Z)-But-2-ene-1,2,3-tricarboxylate <=> (2S,3R)-3-Hydroxybutane-1,2,3-tricarboxylate. Reaction R04425.
(5) (2S,3R)-3-Hydroxybutane-1,2,3-tricarboxylate <=> Succinate. (2S,3R)-3-Hydroxybutane-1,2,3-tricarboxylate <=> Pyruvate + Succinate (R00409, EC 4.1.3.30). Catalysed by isocitrate/methylisocitrate lyase: AP3564_09785; methylisocitrate lyase: AP3564_13420.
(6) Succinate <=> Fumarate. Reaction R02164 (AP3564_19135, AP3564_19130), as in step 5 of reaction sequence 15.
(7) Fumarate <=> (S)-Malate. Reaction R01082 (AP3564_01660, AP3564_08840), as in step 6 of reaction sequence 15.
(8) (S)-Malate <=> Oxaloacetate. Reaction R00342 (AP3564_13400, AP3564_19360), as in step 7 of reaction sequence 15. Alternatively: Reaction R00361 (AP3564_01095), as in step 7 of reaction sequence 15.

Reaction sequence 23:
(1) L-Glutamate <=> N-Acetyl-L-glutamate. Acetyl-CoA + L-Glutamate <=> CoA + N-Acetyl-L-glutamate (R00259, EC 2.3.1.1). Catalysed by amino-acid N-acetyltransferase: AP3564_01345; glutamate N-acetyltransferase / amino-acid N-acetyltransferase: AP3564_10035.
(2) N-Acetyl-L-glutamate <=> N-Acetyl-L-glutamate 5-phosphate. ATP + N-Acetyl-L-glutamate <=> ADP + N-Acetyl-L-glutamate 5-phosphate (R02649, EC 2.7.2.8). Catalysed by acetylglutamate kinase: AP3564_10040.
(3) N-Acetyl-L-glutamate 5-phosphate <=> N-Acetyl-L-glutamate 5-semialdehyde. N-Acetyl-L-glutamate 5-semialdehyde + Orthophosphate + NADP+ <=> N-Acetyl-L-glutamate 5-phosphate + NADPH + H+ (R03443, EC 1.2.1.38). Catalysed by N-acetyl-gamma-glutamyl-phosphate reductase: AP3564_10030.
(4) N-Acetyl-L-glutamate 5-semialdehyde <=> N-Acetylornithine. N-Acetylornithine + 2-Oxoglutarate <=> N-Acetyl-L-glutamate 5-semialdehyde + L-Glutamate (R02283, EC 2.6.1.11). Catalysed by acetylornithine/N-succinyldiaminopimelate aminotransferase: AP3564_10045.
(5) N-Acetylornithine <=> L-Ornithine. N-Acetylornithine + L-Glutamate <=> L-Ornithine + N-Acetyl-L-glutamate (R02282, EC 2.3.1.35). Catalysed by glutamate N-acetyltransferase / amino-acid N-acetyltransferase: AP3564_10035.

Reaction sequence 24:
(1) IMP <=> Xanthosine 5'-phosphate. IMP + NAD+ + H2O <=> Xanthosine 5'-phosphate + NADH + H+ (R01130, EC 1.1.1.205). Catalysed by IMP dehydrogenase: AP3564_04930.
(2) Xanthosine 5'-phosphate <=> GMP. ATP + Xanthosine 5'-phosphate + Ammonia <=> AMP + Diphosphate + GMP (R01230, EC 6.3.5.2). Catalysed by GMP synthase (glutamine-hydrolysing): AP3564_00715. Alternatively: ATP + Xanthosine 5'-phosphate + L-Glutamine + H2O <=> AMP + Diphosphate + GMP + L-Glutamate (R01231, EC 6.3.5.2). Catalysed by GMP synthase (glutamine-hydrolysing): AP3564_00715.
(3) GMP <=> GDP. ATP + GMP <=> ADP + GDP (R00332, EC 2.7.4.8). Catalysed by guanylate kinase: AP3564_16460.
(4) GDP <=> GTP. ATP + GDP <=> ADP + GTP (R00330, EC 2.7.4.6). Catalysed by nucleoside-diphosphate kinase: AP3564_17190.

Reaction sequence 25:
(1) UMP <=> UDP. ATP + UMP <=> ADP + UDP (R00158, EC 2.7.4.22). Catalysed by uridylate kinase: AP3564_16055.
(2) UDP <=> UTP. ATP + UDP <=> ADP + UTP (R00156, EC 2.7.4.6). Catalysed by nucleoside-diphosphate kinase: AP3564_17190.
(3) UTP <=> CTP. ATP + UTP + Ammonia <=> ADP + Orthophosphate + CTP (R00571, EC 6.3.4.2). Catalysed by CTP synthase: AP3564_04055. Alternatively: ATP + UTP + L-Glutamine + H2O <=> ADP + Orthophosphate + CTP + L-Glutamate (R00573, EC 6.3.4.2). Catalysed by CTP synthase: AP3564_04055.
(4) CTP <=> CDP. ATP + CDP <=> ADP + CTP (R00570, EC 2.7.4.6). Catalysed by nucleoside-diphosphate kinase: AP3564_17190.

Reaction sequence 26:
(1) L-Aspartate <=> Iminoaspartate. L-Aspartate + Oxygen <=> Iminoaspartate + Hydrogen peroxide (R00481, EC 1.4.3.16). Catalysed by L-aspartate oxidase: AP3564_18835.
(2) Iminoaspartate <=> Quinolinate. Quinolinate + 2 H2O + Orthophosphate <=> Iminoaspartate + Glycerone phosphate (R04292, EC 2.5.1.72). Catalysed by quinolinate synthase: AP3564_18820.
(3) Quinolinate <=> Nicotinate D-ribonucleotide. Nicotinate D-ribonucleotide + Diphosphate + CO2 <=> Quinolinate + 5-Phospho-alpha-D-ribose 1-diphosphate (R03348, EC 2.4.2.19). Catalysed by nicotinate-nucleotide pyrophosphorylase (carboxylating): AP3564_18825.
(4) Nicotinate D-ribonucleotide <=> Deamino-NAD+. ATP + Nicotinate D-ribonucleotide <=> Diphosphate + Deamino-NAD+ (R03005, EC 2.7.7.18). Catalysed by nicotinate-nucleotide adenylyltransferase: AP3564_18555.
(5) Deamino-NAD+ <=> NAD+. ATP + Deamino-NAD+ + Ammonia <=> AMP + Diphosphate + NAD+ (R00189, EC 6.3.1.5). Catalysed by NAD+ synthase: AP3564_18805.

Reaction sequence 27:
(1) L-Valine <=> 3-Methyl-2-oxobutanoic acid. Reaction R01214 (AP3564_06740), as in step 5 of reaction sequence 3.
(2) 3-Methyl-2-oxobutanoic acid <=> 2-Dehydropantoate. 5,10-Methylenetetrahydrofolate + 3-Methyl-2-oxobutanoic acid + H2O <=> Tetrahydrofolate + 2-Dehydropantoate (R01226, EC 2.1.2.11). Catalysed by 3-methyl-2-oxobutanoate hydroxymethyltransferase: AP3564_17015.
(3) 2-Dehydropantoate <=> (R)-Pantoate. (R)-Pantoate + NADP+ <=> 2-Dehydropantoate + NADPH + H+ (R02472, EC 1.1.1.169). Catalysed by 2-dehydropantoate 2-reductase: AP3564_13580, AP3564_16735.
(4) New starting compound: L-Aspartate <=> beta-Alanine. L-Aspartate <=> beta-Alanine + CO2 (R00489, EC 4.1.1.11). Catalysed by aspartate 1-decarboxylase: AP3564_17005.
(5) (R)-Pantoate + beta-Alanine <=> Pantothenate. ATP + (R)-Pantoate + beta-Alanine <=> AMP + Diphosphate + Pantothenate (R02473, EC 6.3.2.1). Catalysed by pantoate--beta-alanine ligase: AP3564_17010.

Reaction sequence 28:
(1) Pantothenate <=> D-4'-Phosphopantothenate. ATP + Pantothenate <=> ADP + D-4'-Phosphopantothenate (R03018, EC 2.7.1.33). Catalysed by type III pantothenate kinase: AP3564_05285; type II pantothenate kinase: AP3564_19275.
(2) D-4'-Phosphopantothenate <=> (R)-4'-Phosphopantothenoyl-L-cysteine. CTP + D-4'-Phosphopantothenate + L-Cysteine <=> CMP + Diphosphate + (R)-4'-Phosphopantothenoyl-L-cysteine (R04231, EC 6.3.2.5). Catalysed by phosphopantothenoylcysteine decarboxylase / phosphopantothenate---cysteine ligase: AP3564_16450.
(3) (R)-4'-Phosphopantothenoyl-L-cysteine <=> Pantetheine 4'-phosphate. (R)-4'-Phosphopantothenoyl-L-cysteine <=> Pantetheine 4'-phosphate + CO2 (R03269, EC 4.1.1.36). Catalysed by phosphopantothenoylcysteine decarboxylase / phosphopantothenate---cysteine ligase: AP3564_16450.
(4) Pantetheine 4'-phosphate <=> Dephospho-CoA. ATP + Pantetheine 4'-phosphate <=> Diphosphate + Dephospho-CoA (R03035, EC 2.7.7.3). Catalysed by pantetheine-phosphate adenylyltransferase: AP3564_16785.
(5) Dephospho-CoA <=> CoA. ATP + Dephospho-CoA <=> ADP + CoA (R00130, EC 2.7.1.24). Catalysed by dephospho-CoA kinase: AP3564_19320.

Reaction sequence 29:
(1) Pimeloyl-[acyl-carrier protein] <=> 8-Amino-7-oxononanoate. Pimeloyl-[acyl-carrier protein] + L-Alanine <=> 8-Amino-7-oxononanoate + Acyl-carrier protein + CO2 (R10124, EC 2.3.1.47). Catalysed by 8-amino-7-oxononanoate synthase: AP3564_14145.
(2) New starting compound: Pimeloyl-CoA <=> 8-Amino-7-oxononanoate. Pimeloyl-CoA + L-Alanine <=> 8-Amino-7-oxononanoate + CoA + CO2 (R03210, EC 2.3.1.47). Catalysed by 8-amino-7-oxononanoate synthase: AP3564_14145.
(3) 8-Amino-7-oxononanoate <=> 7,8-Diaminononanoate. S-Adenosyl-L-methionine + 8-Amino-7-oxononanoate <=> S-Adenosyl-4-methylthio-2-oxobutanoate + 7,8-Diaminononanoate (R03231, EC 2.6.1.62). Catalysed by adenosylmethionine---8-amino-7-oxononanoate aminotransferase: AP3564_10750.
(4) 7,8-Diaminononanoate <=> Dethiobiotin. ATP + 7,8-Diaminononanoate + CO2 <=> ADP + Orthophosphate + Dethiobiotin (R03182, EC 6.3.3.3). Catalysed by dethiobiotin synthetase: AP3564_10755.
(5) Dethiobiotin <=> Biotin. Dethiobiotin + Sulfur donor + 2 S-Adenosyl-L-methionine + 2 e- + 2 H+ <=> Biotin + 2 L-Methionine + 2 5'-Deoxyadenosine (R01078, EC 2.8.1.6). Catalysed by biotin synthase: AP3564_12920.

Reaction sequence 30:
(1) 3,4-Dihydroxyphenylacetate <=> 2-Hydroxy-5-carboxymethylmuconate semialdehyde. 3,4-Dihydroxyphenylacetate + Oxygen <=> 2-Hydroxy-5-carboxymethylmuconate semialdehyde (R03303, EC 1.13.11.15). Catalysed by 3,4-dihydroxyphenylacetate 2,3-dioxygenase: AP3564_06545.
(2) 2-Hydroxy-5-carboxymethylmuconate semialdehyde <=> 5-Carboxymethyl-2-hydroxymuconate. 2-Hydroxy-5-carboxymethylmuconate semialdehyde + NAD+ + H2O <=> 5-Carboxymethyl-2-hydroxymuconate + NADH + H+ (R04418, EC 1.2.1.60). Catalysed by 5-carboxymethyl-2-hydroxymuconic-semialdehyde dehydrogenase: AP3564_00615.
(3) 5-Carboxymethyl-2-hydroxymuconate <=> 5-Carboxy-2-oxohept-3-enedioate (R04379, EC 5.3.3.10). Catalysed by 5-carboxymethyl-2-hydroxymuconate isomerase: AP3564_00610.

The pathway described above: Metabolic pathways - Aeribacillus pallidus
KEGG pathway apak01100
